One subsystem of 525362.39 (emmamglass/ProbioticsAndWomensHealth), a genome-scale metabolic model of Ligilactobacillus ruminis ATCC 25644: 3 reactions and 1 gene.
The model file names no subsystems; reactions are grouped by the subsystem or pathway that their identifiers have in BiGG, VMH, KEGG or MetaCyc, so a group may be only a fragment of its pathway.
Identifiers like wko:WKK_04415 are KEGG genes, often of other species, which seem to stand in for this genome's matching genes.

reaction | equation | compartment | EC | gene rule | PMID
2-phenyl-1,3-propanediol monocarbamate:NAD+ oxidoreductase | 2-Phenyl-1,3-propanediol monocarbamate + NAD ⇌ 3-Carbamoyl-2-phenylpropionaldehyde + NADH + H+ | cytosol | 1.1.1.1 | wko:WKK_04415 | -
4-hydroxy-5-phenyltetrahydro-1,3-oxazin-2-one:NAD+ oxidoreductase | 4-Hydroxy-5-phenyltetrahydro-1,3-oxazin-2-one + NAD → 5-Phenyl-1,3-oxazinane-2,4-dione + NADH + H+ | cytosol | 1.1.1.1 | wko:WKK_04415 | -
alcophosphamide:NAD+ oxidoreductase | Aldophosphamide + NADH + H+ ⇌ Alcophosphamide + NAD | cytosol | 1.1.1.1 | wko:WKK_04415 | -

Subsystem: Drug metabolism - cytochrome P450